linoleate biosynthesis II (animals) in Isoalcanivorax pacificus
Subsystem of Alcanivorax-pacificus (paromita98/RECONSTRUCTION-OF-GENOME-SCALE-METABOLIC-MODEL), a genome-scale metabolic model of Isoalcanivorax pacificus. It holds 33 reactions.

1. Butanoate:CoA ligase (AMP-forming) (rxn00873_c0), EC 6.2.1.3
   ATP + CoA + Butyrate → PPi + H+ + AMP + Butyryl-CoA  (cytosol)
   KEGG R01176; MetaNetX MNXR106852

2. Palmitate:CoA ligase (AMP-forming) (rxn00947_c0), EC 6.2.1.3
   ATP + CoA + Palmitate → PPi + H+ + AMP + Palmitoyl-CoA  (cytosol)
   KEGG R01280; MetaNetX MNXR99153

3. FACOAL140(ISO) (rxn05247_c0), EC 6.2.1.3
   ATP + CoA + fa1 → PPi + AMP + fa1coa  (cytosol)

4. FACOAL150(anteiso) (rxn05248_c0), EC 6.2.1.3
   ATP + CoA + fa4 → PPi + AMP + fa4coa  (cytosol)

5. FACOAL150(ISO) (rxn05249_c0), EC 6.2.1.3
   ATP + CoA + fa3 → PPi + AMP + fa3coa  (cytosol)

6. FACOAL160(ISO) (rxn05250_c0), EC 6.2.1.3
   ATP + CoA + fa6 → PPi + AMP + fa6coa  (cytosol)

7. FACOAL170(anteiso) (rxn05251_c0), EC 6.2.1.3
   ATP + CoA + fa12 → PPi + AMP + fa12coa  (cytosol)

8. FACOAL170(ISO) (rxn05252_c0), EC 6.2.1.3
   ATP + CoA + fa11 → PPi + AMP + fa11coa  (cytosol)

9. acyl-coenzyme A ligase (rxn05736_c0), EC 6.2.1.3
   ATP + CoA + Myristic acid → PPi + H+ + AMP + Myristoyl-CoA  (cytosol)

10. fatty-acid-CoA ligase (decanoate transport via vectoral Co-A coupling) (rxn08448_c0), EC 6.2.1.3
   ATP [cytosol] + CoA [cytosol] + H+ [extracellular space] + Decanoate [extracellular space] → PPi [cytosol] + 2 H+ [cytosol] + AMP [cytosol] + Decanoyl-CoA [cytosol]

11. fatty-acid-CoA ligase (dodecanoate transport via vectoral Co-A coupling) (rxn08449_c0), EC 6.2.1.3
   ATP [cytosol] + CoA [cytosol] + H+ [extracellular space] + ddca [extracellular space] → PPi [cytosol] + 2 H+ [cytosol] + AMP [cytosol] + Lauroyl-CoA [cytosol]

12. fatty-acid-CoA ligase (tetradecanoate transport via vectoral Co-A coupling) (rxn08450_c0), EC 6.2.1.3
   ATP [cytosol] + CoA [cytosol] + H+ [extracellular space] + Myristic acid [extracellular space] → PPi [cytosol] + 2 H+ [cytosol] + AMP [cytosol] + Myristoyl-CoA [cytosol]

13. fatty-acid-CoA ligase (tetradecenoate transport via vectoral Co-A coupling) (rxn08451_c0), EC 6.2.1.3
   ATP [cytosol] + CoA [cytosol] + H+ [extracellular space] + tetradecenoate [extracellular space] → PPi [cytosol] + H+ [cytosol] + AMP [cytosol] + Tetradecenoyl-CoA [cytosol]

14. fatty-acid-CoA ligase (hexadecanoate transport via vectoral Co-A coupling) (rxn08452_c0), EC 6.2.1.3
   ATP [cytosol] + CoA [cytosol] + H+ [extracellular space] + Palmitate [extracellular space] → PPi [cytosol] + 2 H+ [cytosol] + AMP [cytosol] + Palmitoyl-CoA [cytosol]

15. fatty-acid-CoA ligase (hexadecenoate transport via vectoral Co-A coupling) (rxn08453_c0), EC 6.2.1.3
   ATP [cytosol] + CoA [cytosol] + H+ [extracellular space] + hexadecenoate [extracellular space] → PPi [cytosol] + H+ [cytosol] + AMP [cytosol] + Hexadecenoyl-CoA [cytosol]

16. fatty-acid-CoA ligase (octadecanoate transport via vectoral Co-A coupling) (rxn08454_c0), EC 6.2.1.3
   ATP [cytosol] + CoA [cytosol] + H+ [extracellular space] + ocdca [extracellular space] → PPi [cytosol] + 2 H+ [cytosol] + AMP [cytosol] + strcoa [cytosol]

17. fatty-acid-CoA ligase (octadecenoate transport via vectoral Co-A coupling) (rxn08455_c0), EC 6.2.1.3
   ATP [cytosol] + CoA [cytosol] + H+ [extracellular space] + octadecenoate [extracellular space] → PPi [cytosol] + H+ [cytosol] + AMP [cytosol] + Octadecenoyl-CoA [cytosol]

18. fatty-acid-CoA ligase (hexanoate transport via vectoral Co-A coupling) (rxn08456_c0), EC 6.2.1.3
   ATP [cytosol] + CoA [cytosol] + H+ [extracellular space] + Hexanoate [extracellular space] → PPi [cytosol] + 2 H+ [cytosol] + AMP [cytosol] + Hexanoyl-CoA [cytosol]

19. fatty-acid-CoA ligase (octanoate transport via vectoral Co-A coupling) (rxn08457_c0), EC 6.2.1.3
   ATP [cytosol] + CoA [cytosol] + H+ [extracellular space] + octanoate [extracellular space] → PPi [cytosol] + 2 H+ [cytosol] + AMP [cytosol] + Octanoyl-CoA [cytosol]

20. octanoyl-CoA ligase (rxn09444_c0), EC 6.2.1.3
   ATP + CoA + octanoate → PPi + H+ + AMP + Octanoyl-CoA  (cytosol)
   MetaNetX MNXR99205

21. fatty-acid--CoA ligase (octadecynoate) (rxn09447_c0), EC 6.2.1.3
   ATP + CoA + octadecynoate → PPi + AMP + Octadecynoyl-CoA  (cytosol)

22. acyl-coenzyme A ligase (rxn09449_c0), EC 6.2.1.3
   ATP + CoA + ocdca → PPi + H+ + AMP + strcoa  (cytosol)
   MetaNetX MNXR99164

23. acyl-coenzyme A ligase (rxn09452_c0), EC 6.2.1.3
   ATP + CoA + ddca → PPi + H+ + AMP + Lauroyl-CoA  (cytosol)
   MetaNetX MNXR120051

24. fatty-acid--CoA ligase (decanoate), peroxisomal (rxn09453_c0), EC 6.2.1.3
   ATP + CoA + Decanoate → PPi + H+ + AMP + Decanoyl-CoA  (cytosol)
   MetaNetX MNXR118203

25. fatty-acid--CoA ligase (Iso-C16:1) (rxn10019_c0), EC 6.2.1.3
   ATP + CoA + Fatty acid (Iso-C16:1) ⇌ PPi + H+ + AMP + Iso-C16:1 CoA  (cytosol)

26. fatty-acid--CoA ligase (anteiso-C17:1) (rxn10020_c0), EC 6.2.1.3
   ATP + CoA + Fatty acid (Anteiso-C17:1) ⇌ PPi + H+ + AMP + Anteiso-C17:1 CoA  (cytosol)

27. fatty-acid--CoA ligase (Iso-C17:1) (rxn10021_c0), EC 6.2.1.3
   ATP + CoA + Fatty acid (Iso-C17:1) ⇌ PPi + H+ + AMP + Iso-C17:1 CoA  (cytosol)

28. fatty-acid--CoA ligase (Iso-C14:0) (rxn10404_c0), EC 6.2.1.3
   ATP + CoA + fa1 → PPi + AMP + Iso-C14:0 CoA  (cytosol)

29. fatty-acid--CoA ligase (anteiso-C15:0) (rxn10405_c0), EC 6.2.1.3
   ATP + CoA + fa4 → PPi + AMP + Anteiso-C15:0 CoA  (cytosol)

30. fatty-acid--CoA ligase (Iso-C15:0) (rxn10406_c0), EC 6.2.1.3
   ATP + CoA + fa3 → PPi + AMP + Iso-C15:0 CoA  (cytosol)

31. fatty-acid--CoA ligase (Iso-C16:0) (rxn10407_c0), EC 6.2.1.3
   ATP + CoA + fa6 → PPi + AMP + Iso-C16:0 CoA  (cytosol)

32. fatty-acid--CoA ligase (Iso-C17:0) (rxn10409_c0), EC 6.2.1.3
   ATP + CoA + fa11 → PPi + AMP + Iso-C17:0 CoA  (cytosol)

33. acyl coa transferase (c18:1(c9)) (rxn12282_c0), EC 6.2.1.3
   ATP + CoA + Oleate → PPi + H+ + AMP + cis-octadec-9-enoyl-coa  (cytosol)
   MetaNetX MNXR122919